KBase model GCF_000008505.1: Lysine biosynthesis
Organism: [Bacillus thuringiensis] serovar konkukian str. 97-27
9 reactions and 7 genes.
The model file names no subsystems; reactions are grouped by the subsystem or pathway that their identifiers have in BiGG, VMH, KEGG or MetaCyc, so a group may be only a fragment of its pathway.

1. Acetyl-L,L-diaminopimelate aminotransferase (rxn03086_c0), EC 2.6.1.-
   2-Oxoglutarate + N-acetyl-LL-2,6-diaminopimelate <-> L-Glutamate + L-2-Acetamido-6-oxopimelate  (cytosol)
   Genes: BT9727_3750

2. Acetyl-CoA:L-2,3,4,5-tetrahydrodipicolinate N2-acetyltransferase (rxn03030_c0), EC 2.3.1.89
   H2O + Acetyl-CoA + tetrahydrodipicolinate <-> CoA + L-2-Acetamido-6-oxopimelate  (cytosol)
   Genes: BT9727_3723

3. N6-Acetyl-LL-2,6-diaminoheptanedioate amidohydrolase (rxn01972_c0), EC 3.5.1.47
   H2O + N-acetyl-LL-2,6-diaminopimelate <-> Acetate + LL-2,6-Diaminopimelate  (cytosol)
   Genes: BT9727_3722

4. LL-2,6-Diaminoheptanedioate 2-epimerase (rxn01974_c0), EC 5.1.1.7
   LL-2,6-Diaminopimelate <-> meso-2,6-Diaminopimelate  (cytosol)
   Genes: BT9727_4647

5. UDP-N-acetylmuramoyl-L-alanyl-D-glutamate:(L)-meso-2,6-diaminoheptanedioate gamma-ligase (ADP-forming) (rxn02011_c0), EC 6.3.2.13
   ATP + meso-2,6-Diaminopimelate + UDP-N-acetylmuramoyl-L-alanyl-D-glutamate -> ADP + Phosphate + H+ + UDP-N-acetylmuramoyl-L-alanyl-D-gamma-glutamyl-meso-2-6-diaminopimelate  (cytosol)
   Genes: BT9727_3656 and BT9727_2371

6. UDP-N-acetylmuramoyl-L-alanyl-D-glutamyl-meso-2,6-diaminoheptanedioate:D-alanyl-D-alanine ligase(ADP-forming) (rxn03164_c0), EC 6.3.2.10, 6.3.2.15
   ATP + Ala-Ala + UDP-N-acetylmuramoyl-L-alanyl-D-gamma-glutamyl-meso-2-6-diaminopimelate -> ADP + Phosphate + H+ + UDP-N-acetylmuramoyl-L-alanyl-D-glutamyl-6-carboxy-L-lysyl-D-alanyl- D-alanine  (cytosol)

7. meso-2,6-diaminoheptanedioate carboxy-lyase (L-lysine-forming) (rxn00313_c0), EC 4.1.1.20
   H+ + meso-2,6-Diaminopimelate -> CO2 + L-Lysine  (cytosol)
   Genes: BT9727_1302

8. rxn03012 (rxn03012_c0), EC 3.5.99.-
   L-2-Amino-6-oxopimelate -> H2O + H+ + tetrahydrodipicolinate  (cytosol)

9. 2,3,4,5-Tetrahydrodipicolinate:NADP+ oxidoreductase (rxn02929_c0), EC 1.3.1.26
   NADPH + H+ + Dihydrodipicolinate -> NADP + tetrahydrodipicolinate  (cytosol)